W292_S349.asm1 (Gibbons-Lab/2023_cdiff_venturelli), a genome-scale metabolic model of an organism or community that the file does not name: subsystems with one or two reactions
The model file names no subsystems; reactions are grouped by the subsystem or pathway that their identifiers have in BiGG, VMH, KEGG or MetaCyc, so a group may be only a fragment of its pathway.

1. 2 succinyl 6 hydroxy 2 4 cyclohexadiene 1 carboxylate synthase, EC 2.2.1.9, 2.5.1.64, 4.1.1.71, 4.1.3.-, 4.2.99.20
   2-Oxoglutarate + H+ + Isochorismate <-> 2-Succinyl-6-hydroxy-2,4-cyclohexadiene-1-carboxylate + CO2 + Pyruvate  (cytosol)
Subsystem: Ubiquinone and other terpenoid-quinone biosynthesis

1. GABA transport via ABC system  periplasm
   4-Aminobutanoate [periplasm] + ATP [cytosol] + H2O [cytosol] -> 4-Aminobutanoate [cytosol] + ADP [cytosol] + H+ [cytosol] + Phosphate [cytosol]
   Genes: W292_S349_k141_8_211
Subsystem: Transport, ABC system

1. Aldehyde dehydrogenase  4 hydroxyphenylacetaldehyde  NAD, EC 1.2.1.53
   4-Hydroxyphenylacetaldehyde + H2O + NAD+ <-> 4-Hydroxyphenylacetate + 2 H+ + NADH  (cytosol)
   Genes: W292_S349_k141_99_134
2. OPET decarboxylase
   5-Carboxy-2-oxohept-3-enedioate + H+ -> 2-Hydroxyhepta-2-4-dienedioate + CO2  (cytosol)
   Genes: W292_S349_k141_8_34
Subsystem: Aromatic Acid Breakdown

1. 4 hydroxy benzyl alcohol dehydrogenase
   4-Hydroxy-benzyl alcohol + NAD+ <-> 4-Hydroxybenzaldehyde + H+ + NADH  (cytosol)
Subsystem: Cofactor and Prosthetic Group Biosynthesis, Thiamine Metabolism

1. Salicin 6-phosphate glucohydrolase
   H2O + Salicin 6-phosphate <-> 2-(Hydroxymethyl)phenol + Beta D glucose 6 phosphate  (cytosol)
   Genes: W292_S349_k141_95_162
Subsystem: Energy Production and Conversion

1. Aminoacetone:oxygen oxidoreductase(deaminating)(flavin-containing), EC 1.4.3.21, 1.4.3.4, 1.4.3.6
   Aminoacetone + H2O + O2 -> Hydrogen peroxide + Methylglyoxal + Ammonium  (cytosol)
2. Methylglyoxal synthase, EC 4.2.3.3
   Dihydroxyacetone phosphate -> Methylglyoxal + Phosphate  (cytosol)
   Genes: W292_S349_k141_95_547 (can also be spontaneous)
Subsystem: Methylglyoxal Metabolism

1. Acid phosphatase (FMN), EC 3.1.3.102, 3.1.3.2
   FMN C17H19N4O9P + H2O -> Phosphate + Riboflavin C17H20N4O6  (cytosol)
   Genes: W292_S349_k141_59_23
Subsystem: Riboflavin metabolism

1. MNXR85327, EC 3.5.1.90
   Adenosyl cobinamide + H2O <-> Adenosyl-cobyric acid + 1-Aminopropan-2-ol  (cytosol)
Subsystem: Vitamins & Cofactor Biosynthesis

1. ADPglucose diphosphatase, EC 3.6.1.13, 3.6.1.21, 3.6.1.9
   ADPglucose + H2O -> AMP + D-Glucose 1-phosphate + 2 H+  (cytosol)
   Genes: W292_S349_k141_60_215
Subsystem: Nucleotides

1. 2 aminoethylphosphonate pyruvate transaminase, EC 2.6.1.37
   2-Aminoethylphosphonate + Pyruvate -> Phosphonoacetaldehyde + L-Alanine + H+  (cytosol)
   Genes: W292_S349_k141_81_3 and W292_S349_k141_8_132
2. Phosphonoacetaldehyde hydrolase, EC 3.11.1.1
   Phosphonoacetaldehyde + H2O -> Acetaldehyde + Phosphate  (cytosol)
   Genes: W292_S349_k141_81_3
Subsystem: aminophosphonate metabolism

1. 4 amino 5 hydroxymethyl 2 methylpyrimidine synthetase
   5-amino-1-(5-phospho-D-ribosyl)imidazole + H2O -> 4-Amino-5-hydroxymethyl-2-methylpyrimidine + Glycolaldehyde + 0.5 O2 + Phosphate  (cytosol)
   Genes: W292_S349_k141_67_240
2. Heme B synthesis reaction, EC 4.99.1.1
   Fe2+ + Protoporphyrin -> 2 H+ + Protoheme  (cytosol)
Subsystem: Coenzymes and prosthetic groups

1. Phosphoribosylaminoimidazole carboxylase, EC 4.1.1.21
   5-amino-1-(5-phospho-D-ribosyl)imidazole + CO2 <-> 5-amino-1-(5-phospho-D-ribosyl)imidazole-4-carboxylate + H+  (cytosol)
   Genes: W292_S349_k141_87_4
Subsystem: IMP Biosynthesis

1. L-aspartate oxidase, EC 1.4.1.21
   L-Aspartate + NAD+ -> 2 H+ + Iminoaspartate + NADH  (cytosol)
   Genes: W292_S349_k141_67_357
2. L-aspartate oxidase, EC 1.4.1.21
   L-Aspartate + NADP+ -> 2 H+ + Iminoaspartate + NADPH  (cytosol)
   Genes: W292_S349_k141_67_357
Subsystem: Nicotinate and nicotinamide metabolism

1. BUTCT2
   Acetoacetate + Butanoyl-CoA -> Acetoacetyl-CoA + Butyrate (n-C4:0)  (cytosol)
   Genes: W292_S349_k141_67_43 and W292_S349_k141_67_44
Subsystem: Lysine degradation

1. Catalase, EC 1.11.1.21, 1.11.1.6
   2 Hydrogen peroxide -> 2 H2O + O2  (cytosol)
   Genes: W292_S349_k141_78_71
2. Superoxide dismutase, EC 1.15.1.1
   2 H+ + 2 Superoxide anion -> Hydrogen peroxide + O2  (cytosol)
   Genes: W292_S349_k141_78_4
Subsystem: ROS Detoxification

1. Cellulose synthase  UDP forming
   H2O [cytosol] + 4 UDPglucose [cytosol] -> Cellulose (n=4 repeating units) [periplasm] + 4 H+ [cytosol] + 4 UDP [cytosol]
   Genes: W292_S349_k141_67_178
Subsystem: Cell Envelope Biosynthesis, Cellulose Metabolism

1. Choline dehydrogenase, EC 1.1.1.1
   Choline + NAD+ -> Betaine aldehyde + H+ + NADH  (cytosol)
   Genes: W292_S349_k141_95_86
Subsystem: Other Amino Acid Metabolism

1. Cyanide sulfurtransferase, EC 2.8.1.1
   Hydrogen cyanide + Thiosulfate -> H+ + Sulfite + Thiocyanate  (cytosol)
   Genes: W292_S349_k141_14_12 or W292_S349_k141_78_103
2. 3-Mercaptopyruvate:Cyanide Sulfurtransferase
   Mercaptopyruvate + Sulfite -> Pyruvate + Thiosulfate  (cytosol)
   Genes: W292_S349_k141_14_12 or W292_S349_k141_78_103
Subsystem: Sulfite metabolism

1. Cytochrome c reductase  pqq dependent
   2 Ferricytochrome c C42H52FeN8O6S2 [cytosol] + Reduced pyrroloquinoline-quinone [periplasm] -> 2 Ferrocytochrome c C42H53FeN8O6S2 [cytosol] + Pyrroloquinoline-quinone [periplasm]
2. Phenethylamine pqq  oxidoreductase  deaminating
   H2O + Phenethylamine + Pyrroloquinoline-quinone -> Ammonium + Phenylacetaldehyde + Reduced pyrroloquinoline-quinone  (periplasm)
   Genes: W292_S349_k141_59_36
Subsystem: Aromatic Compounds Degradation, Phenylacetyl CoA Catabolom

1. DACL
   4-aminobenzoate-glutamate + H2O + H+ <-> 4-Aminobenzoate + D-Glutamate  (cytosol)
   Genes: W292_S349_k141_81_14 or W292_S349_k141_89_2
Subsystem: Folate biosynthesis

1. Menaquinone:FAD oxidoreductase
   FADH2 + Menaquinone 8 -> FAD + Menaquinol 8  (cytosol)
   Genes: W292_S349_k141_63_54
Subsystem: Energy Metabolism

1. Formate dehydrogenase, EC 1.2.1.2
   Formate + NAD+ -> CO2 + NADH  (cytosol)
   Genes: W292_S349_k141_43_144 or W292_S349_k141_43_145
Subsystem: Methane metabolism

1. FMNH2 dependent monooxygenase
   Reduced FMN + O2 + Taurine -> Aminoacetaldehyde + FMN C17H19N4O9P + H2O + H+ + Sulfite  (cytosol)
Subsystem: Sulfur metabolism

1. Ferripyoverdine complex formation  P putida KT2440 specific
   Iron (Fe3+) + Pyoverdine P putida specific <-> Ferrypyoverdine P putida KT2440 specific  (extracellular space)
   Genes: none (spontaneous)
Subsystem: Iron uptake and metabolism

1. Farnesyltranstransferase, EC 2.5.1.29
   Farnesyl diphosphate + Isopentenyl diphosphate -> Geranylgeranyl diphosphate + Diphosphate  (cytosol)
   Genes: W292_S349_k141_95_494
2. Hydroxymethylglutaryl CoA synthase, EC 2.3.3.10
   Acetoacetyl-CoA + Acetyl-CoA + H2O -> CoA + H+ + Hydroxymethylglutaryl CoA  (cytosol)
Subsystem: Cholesterol metabolism

1. 4-aminobutyrate/glutamate antiport
   4-Aminobutanoate [cytosol] + L-Glutamate [extracellular space] <-> 4-Aminobutanoate [extracellular space] + L-Glutamate [cytosol]
   Genes: W292_S349_k141_67_112
Subsystem: Putative Transporters

1. Glycerate kinase, EC 2.7.1.31
   ATP + (R)-Glycerate -> 3-Phospho-D-glycerate + ADP + H+  (cytosol)
   Genes: W292_S349_k141_95_167
Subsystem: Glyoxylate Metabolism

1. Glutathione hydralase (periplasmic), EC 3.4.19.13
   Reduced glutathione + H2O -> Cys Gly + L-Glutamate  (cytosol)
   Genes: W292_S349_k141_78_104
Subsystem: Glutathione metabolism

1. Bidirectional [NiFe] Hydrogenase, EC 1.12.1.3, 1.12.1.5
   H+ + NADPH <-> Hydrogen + NADP+  (cytosol)
Subsystem: Hydrogen production

1. Hydroxylamine reductase, EC 1.7.1.10, 1.7.99.1
   2 H+ + Hydroxylamine + NADH <-> H2O + NAD+ + Ammonium  (cytosol)
   Genes: W292_S349_k141_99_101
2. NAR_syn_2
   Reduced ferredoxin + 2 H+ + Nitrate -> Oxidized ferredoxin + H2O + Nitrite  (cytosol)
   Genes: W292_S349_k141_99_106
Subsystem: Nitrite metabolism

1. 2-hydroxyhepta-2,4-diene-1,7-dioate isomerase
   2-Hydroxyhepta-2-4-dienedioate <-> 2-Oxohept-3-ene-1,7-dioate  (cytosol)
   Genes: W292_S349_k141_8_34
2. 2-oxo-hept-3-ene-1,7-dioate hydratase, EC 4.2.1.-
   2-Oxohept-3-ene-1,7-dioate + H2O -> 2,4-Dihydroxyhept-2-enedioate  (cytosol)
Subsystem: Tyrosine metabolism

1. Isocitrate dehydrogenase (NAD), EC 1.1.1.286, 1.1.1.41
   Isocitrate + NAD+ <-> 2-Oxoglutarate + CO2 + NADH  (cytosol)
   Genes: W292_S349_k141_8_40
Subsystem: Citrate cycle (TCA cycle)

1. IPDPUDCT
   Geranylgeranyl diphosphate + 7 Isopentenyl diphosphate + H+ -> 7 Diphosphate + Undecaprenyl diphosphate  (cytosol)
Subsystem: Polyprenyl Metabolism

1. B-ketoacyl synthetase (palmitate, n-C16:0), EC 2.3.1.41, 2.3.1.85
   Acetyl-CoA + 20 H+ + 7 Malonyl CoA + 14 NADPH -> 7 CO2 + 8 CoA + 6 H2O + Hexadecanoate (n-C16:0) + 14 NADP+  (cytosol)
   Genes: W292_S349_k141_61_9
Subsystem: Fatty acid elongation

1. Malic enzyme (NAD), EC 1.1.1.38, 1.1.1.39
   L-Malate + NAD+ -> CO2 + NADH + Pyruvate  (cytosol)
   Genes: W292_S349_k141_50_30
2. Inorganic diphosphatase, EC 3.6.1.1
   H2O + Diphosphate -> H+ + 2 Phosphate  (cytosol)
   Genes: W292_S349_k141_63_19
Subsystem: Anaplerotic Reactions

1. METRR
   L-Methionine <-> D-Methionine  (cytosol)
   Genes: W292_S349_k141_25_33 or W292_S349_k141_63_84 or W292_S349_k141_80_29
Subsystem: Cysteine and methionine metabolism

1. NAD kinase dTTP
   DTTP + NAD+ <-> DTDP + NADP+ + H+  (cytosol)
Subsystem: Nucleotide Metabolism

1. Nicotinate-mononucleotide adenylyltransferase, EC 6.3.5.1
   ATP + Deamino-NAD+ + L-Glutamine + H2O -> AMP + L-Glutamate + H+ + NAD+ + Diphosphate  (cytosol)
   Genes: W292_S349_k141_8_78
Subsystem: NAD Metabolism

1. Nitrite transport, extracellular
   Nitrite [cytosol] <-> Nitrite [extracellular space]
   Genes: W292_S349_k141_43_194 or W292_S349_k141_99_161
2. Cation Diffusion Facilitator (Cdf) Tcdb:2.A.4.2.3
   Zinc [extracellular space] -> Zinc [cytosol]
   Genes: W292_S349_k141_43_97 or W292_S349_k141_45_108 or W292_S349_k141_60_149 or W292_S349_k141_62_27 or W292_S349_k141_80_17 or W292_S349_k141_95_587 or W292_S349_k141_99_43
Subsystem: Channel-type facilitator

1. Ammomnium proton dissociation
   H+ + Ammonia <-> Ammonium  (cytosol)
   Genes: none (spontaneous)
Subsystem: Other

1. Nucleoside-triphosphatase (ATP), EC 3.6.1.15, 3.6.1.3, 3.6.1.5, 3.6.1.8, 3.6.3.1, 3.6.3.10, 3.6.3.11, 3.6.3.12, 3.6.3.14, 3.6.3.15, 3.6.3.16, 3.6.3.17, 3.6.3.18, 3.6.3.19, 3.6.3.2, 3.6.3.20, 3.6.3.21, 3.6.3.22, 3.6.3.23, 3.6.3.24, 3.6.3.25, 3.6.3.26, 3.6.3.27, 3.6.3.28, 3.6.3.29, 3.6.3.3, 3.6.3.30, 3.6.3.31, 3.6.3.32, 3.6.3.33, 3.6.3.34, 3.6.3.35, 3.6.3.36, 3.6.3.37, 3.6.3.38, 3.6.3.39, 3.6.3.4, 3.6.3.40, 3.6.3.41, 3.6.3.42, 3.6.3.43, 3.6.3.44, 3.6.3.46, 3.6.3.47, 3.6.3.48, 3.6.3.49, 3.6.3.5, 3.6.3.50, 3.6.3.51, 3.6.3.52, 3.6.3.53, 3.6.3.54, 3.6.3.6, 3.6.3.7, 3.6.3.8, 3.6.3.9, 3.6.4.1, 3.6.4.10, 3.6.4.11, 3.6.4.12, 3.6.4.13, 3.6.4.2, 3.6.4.3, 3.6.4.4, 3.6.4.5, 3.6.4.6, 3.6.4.7, 3.6.4.8, 3.6.4.9
   ATP + H2O -> ADP + H+ + Phosphate  (cytosol)
   Genes: W292_S349_k141_43_180 or W292_S349_k141_67_262
2. ATP maintenance requirement, EC 3.6.1.15, 3.6.1.3, 3.6.1.5
   ATP + H2O -> ADP + H+ + Phosphate  (cytosol)
Subsystem: Biomass and maintenance functions

1. Oxalate decarboxylase, EC 4.1.1.2
   H+ + Oxalate -> CO2 + Formate  (cytosol)
   Genes: W292_S349_k141_99_190
Subsystem: Photorespiration/Glyoxylate Degredation

1. Pyruvate carboxylase, EC 6.4.1.1
   ATP + Bicarbonate + Pyruvate -> ADP + H+ + Oxaloacetate + Phosphate  (cytosol)
   Genes: W292_S349_k141_66_39
2. Pyruvate dehydrogenase (dihydrolipoamide dehydrogenase) reversible, EC 1.8.1.4
   Dihydrolipoamide + NAD+ -> H+ + Lipoamide + NADH  (cytosol)
   Genes: W292_S349_k141_95_89
Subsystem: TCA cycle

1. Pyruvate dehydrogenase (lipoamide), EC 1.2.4.1
   H+ + Lipoamide + Pyruvate -> S-Acetyldihydrolipoamide + CO2  (cytosol)
2. Pyruvate dehydrogenase (dihydrolipoamide) reversible, EC 2.3.1.12, 2.3.1.168
   S-Acetyldihydrolipoamide + CoA <-> Acetyl-CoA + Dihydrolipoamide  (cytosol)
Subsystem: Gluconeogenesis

1. Pyridoxamine-pyruvic transaminase
   Pyridoxamine + Pyruvate <-> L-Alanine + Pyridoxal  (cytosol)
Subsystem: Vitamin B6 metabolism

1. 4'-Phosphopantothenate:L-cysteine ligase, EC 6.3.2.5
   D-4'-Phosphopantothenate + ATP + L-Cysteine -> N-((R)-4-Phosphopantothenoyl)-L-cysteine + AMP + H+ + Diphosphate  (cytosol)
   Genes: W292_S349_k141_67_136
Subsystem: CoA Biosynthesis

1. Pseudouridylate synthase
   Alpha-D-Ribose 5-phosphate + Uracil -> H2O + Pseudouridine 5 phosphate  (cytosol)
Subsystem: Translation

1. THZSN
   L-Cysteine + 1-deoxy-D-xylulose + L-Tyrosine -> 4-Hydroxy-benzyl alcohol + 4-Methyl-5-(2-hydroxyethyl)-thiazole + CO2 + H2O + 2 H+ + Ammonium + Pyruvate  (cytosol)
Subsystem: Thiamin Biosynthesis

1. Thiamine diphosphokinase, EC 2.7.6.2
   ATP + Thiamin -> AMP + H+ + Thiamine diphosphate  (cytosol)
   Genes: W292_S349_k141_67_149 or W292_S349_k141_95_484
Subsystem: Thiamine metabolism

1. UDP-N-acetyl-D-glucosamine 2-epimerase (Hydrolysis), EC 3.2.1.183, 5.1.3.14, 5.1.3.7
   H2O + UDP-N-acetyl-D-glucosamine <-> N-Acetyl-D-mannosamine + H+ + UDP  (cytosol)
   Genes: W292_S349_k141_50_2
Subsystem: Aminosugar metabolism

1. UAGHD
   H+ + NADH + UDP-N-acetyl-3-O-(1-carboxyvinyl)-D-glucosamine -> NAD+ + UDP-N-acetylmuramate  (cytosol)
   Genes: W292_S349_k141_43_193
Subsystem: Amino sugar and nucleotide sugar metabolism

1. 4-hydroxybenzaldehyde dehydrogenase, EC 1.2.1.28, 1.2.1.64
   4-Hydroxybenzaldehyde + H2O + NAD+ <-> 4-Hydroxybenzoate + 2 H+ + NADH  (cytosol)
Subsystem: Aromatic Compound degradation